AGORA2 Staphylococcus epidermidis VCU071: Reactions with no subsystem
Organism: Staphylococcus epidermidis VCU071
19 reactions and 30 genes.

- ADP [cytosol] + 4 H+ [extracellular space] + phosphate [cytosol] → ATP [cytosol] + H2O [cytosol] + 3 H+ [cytosol]. ATP synthase (four protons for one ATP) (EC 3.6.3.14), encoded by SEVCU071_RS01625 and unknown genes and (SEVCU071_RS01630 or EQW00_RS04205) and SEVCU071_RS01610 and unknown gene and SEVCU071_RS01615 and SEVCU071_RS01620.
- 2 H+ [cytosol] + 0.5 O2 [cytosol] + Ubiquinol-8 [cytosol] → H2O [cytosol] + 2 H+ [extracellular space] + Ubiquinone-8 [cytosol]. cytochrome oxidase bd (ubiquinol-8: 2 protons) (EC 1.10.3.14), encoded by 904325.3.1886_17.peg or 904325.3.1887_19.peg.
- 2 Fe2+ + H+ + NAD+ ⇌ 2 Fe3+ + NADH in the cytosol. Fe2 NAD oxidoreductase, encoded by SEVCU071_RS01450.
- 0.0079397 10-Formyltetrahydrofolate + 0.0079397 2-Demethylmenaquinone 8 + 0.0079397 5-Methyltetrahydrofolate + 0.0079397 acyl carrier protein + 0.0018061 Peptidoglycan polymer (n subunits) + 0.0079397 Adenosylcobalamin + 0.0018061 Anteisoheptadecanoyllipoteichoic acid (n=24), linked, unsubstituted + 0.0018061 Anteisoheptadecanoyllipoteichoic acid (n=24), linked, N-acetyl-D-glucosamine + 0.0018061 Anteisoheptadecanoyllipoteichoic acid (n=24), linked, D-alanine substituted + 0.0018061 Anteisoheptadecanoyllipoteichoic acid (n=24), linked, glucose substituted + 0.26756 L-alanine + 0.0079397 S-Adenosyl-L-methionine + 0.1934 L-arginine + 0.14833 L-asparagine + 0.14833 L-aspartate + 41.2914 ATP + 0.0079397 calcium(2+) + 0.0079397 Chloride + 0.0085871 cardiolipin (tetraoctadecanoyl, n-C18:0) + 0.0085871 cardiolipin (14-methyl-hexadecanoyl, anteiso-C17) + 0.0085871 cardiolipin (15-methyl-hexadecanoyl, iso-C17) + 0.0079397 CoA + 0.0079397 Co2+ + 0.026124 CTP + 0.0079397 Cu2+ + 0.056954 L-cysteine + 0.018277 dATP + 0.0086011 dCTP + 0.0086011 dGTP + DNA replication + 0.018277 dTTP + 0.0079397 FAD + 0.0079397 Fe2+ + 0.0079397 Fe3+ + 0.261 L-glutamine + 0.261 L-glutamate + 0.40933 Glycine + 0.0018061 glycerol teichoic acid (n=45), linked, unsubstituted + 0.0018061 glycerol teichoic acid (n=45), linked, D-ala substituted + 0.0018061 glycerol teichoic acid (n=45), linked, glucose substituted + 0.0079397 Reduced glutathione + 0.042403 GTP + 41.257 H+ + 0.081948 L-histidine + 0.0018061 Isoheptadecanoyllipoteichoic acid (n=24), linked, unsubstituted + 0.0018061 Isoheptadecanoyllipoteichoic acid (n=24), linked, N-acetyl-D-glucosamine + 0.0018061 Isoheptadecanoyllipoteichoic acid (n=24), linked, D-alanine substituted + 0.0018061 Isoheptadecanoyllipoteichoic acid (n=24), linked, glucose substituted + 0.27043 L-isoleucine + 0.0079397 potassium + 0.34746 L-leucine + 0.3237 L-lysine + 0.1135 L-methionine + 0.0079397 magnesium + 0.0079397 Mn2+ + 0.0079397 Menaquinone 8 + 0.0079397 NAD+ + 0.0079397 NADP+ + 0.0085871 phosphatidylethanolamine (dioctadecanoyl, n-C18:0) + 0.0085871 Phosphatidylethanolamine (14-methyl-hexadecanoyl, anteiso-C17) + 0.0085871 Phosphatidylethanolamine (15-methyl-hexadecanoyl, iso-C17) + 0.0085871 Phosphatidylglycerol (dioctadecanoyl, n-C18:0) + 0.0085871 Phosphatidylglycerol (14-methyl-hexadecanoyl, anteiso-C17) + 0.0085871 Phosphatidylglycerol (15-methyl-hexadecanoyl, iso-C17) + 0.17619 L-phenylalanine + 0.0079397 Protoheme + 0.16103 L-proline + Protein biosynthesis + 0.0079397 Putrescine + 0.0079397 Pyridoxal 5-phosphate + 0.0079397 Ubiquinone-8 + 0.0079397 Riboflavin + RNA transcription + 0.21675 L-serine + 0.0079397 Siroheme + 0.0079397 sulfate + 0.0079397 Spermidine + 0.0018061 Stearoyllipoteichoic acid (n=24), linked, unsubstituted + 0.0018061 Stearoyllipoteichoic acid (n=24), linked, N-acetyl-D-glucosamine + 0.0018061 Stearoyllipoteichoic acid (n=24), linked, D-alanine substituted + 0.0018061 Stearoyllipoteichoic acid (n=24), linked, glucose substituted + 0.0018061 minor teichoic acid (acetylgalactosamine glucose phosphate, n=30) + 0.0079397 5,6,7,8-Tetrahydrofolate + 0.0079397 Thiamine diphosphate + 0.18684 L-threonine + 0.054496 L-tryptophan + 0.11104 L-tyrosine + 0.0018061 Undecaprenyl diphosphate + 0.028225 UTP + 0.30772 L-valine + 0.0079397 Zinc → 0.0072242 Peptidoglycan polymer (n-1 subunits) + 41.257 ADP + 0.0079397 apoprotein + Produced biomass + 0.0079397 Cobinamide + 0.0079397 5,6-Dimethylbenzimidazole + 45.354 H2O + 41.2491 phosphate + 0.1849 Diphosphate in the cytosol. bio1, no gene assigned.
- H+ + NADH + Riboflavin → NAD+ + Reduced riboflavin in the cytosol. flavin reductase (NAD) (EC 1.5.1.36, 1.5.1.41), encoded by SEVCU071_RS02175.
- Hydrogen [cytosol] + 2 H+ [cytosol] + Ubiquinone-8 [cytosol] → 2 H+ [extracellular space] + Ubiquinol-8 [cytosol]. hydrogenase (ubiquinone-8: 2 protons) (EC 1.12.99.6), encoded by unknown genes and (SEVCU071_RS02060 or WP_002474572.1) and unknown genes.
- H+ + NADH + Ubiquinone-8 → NAD+ + Ubiquinol-8 in the cytosol. NADH dehydrogenase (ubiquinone-8 ) (EC 1.6.5.3), encoded by (WP_002474218.1 or SEVCU071_RS03635 or SEVCU071_RS03650 or EQW00_RS09460) or SEVCU071_RS09970.
- 4.5 H+ [cytosol] + NADH [cytosol] + Ubiquinone-8 [cytosol] → 3.5 H+ [extracellular space] + NAD+ [cytosol] + Ubiquinol-8 [cytosol]. NADH dehydrogenase (ubiquinone-8 & 3.5 protons) (EC 1.6.5.3), encoded by SEVCU071_RS04295.
- 2-Demethylmenaquinone 8 [cytosol] + 3.8 H+ [cytosol] + NADH [cytosol] → 2-Demethylmenaquinol 8 [cytosol] + 2.8 H+ [extracellular space] + NAD+ [cytosol]. NADH dehydrogenase (demethylmenaquinone-8 & 2.8 protons) (EC 1.6.5.3), encoded by SEVCU071_RS04295.
- 2-Demethylmenaquinone 8 + H+ + NADH → 2-Demethylmenaquinol 8 + NAD+ in the cytosol. NADH dehydrogenase (demethylmenaquinone-8 & 0 protons) (EC 1.6.5.3), encoded by (EQW00_RS09460 or SEVCU071_RS03650 or SEVCU071_RS03635 or WP_002474218.1) or SEVCU071_RS09970.
- 2 H+ [cytosol] + Nitrate [cytosol] + Ubiquinol-8 [cytosol] → H2O [cytosol] + 2 H+ [extracellular space] + Nitrite [cytosol] + Ubiquinone-8 [cytosol]. Nitrate reductase (Ubiquinol-8) (EC 1.7.99.4), encoded by 904325.3.963_3.peg or 904325.3.964_4.peg or 904325.3.965_2.peg or 904325.3.966_1.peg.
- 5 H+ + 3 NADH + Nitrite → 2 H2O + 3 NAD+ + Ammonium in the cytosol. nitrite Reductase (NADH) (EC 1.7.1.15), encoded by 904325.3.968_52.peg or 904325.3.969_49.peg.
- 5 H+ + 3 NADPH + Nitrite → 2 H2O + 3 NADP+ + Ammonium in the cytosol. Nitrite reductase (NADP) (EC 1.7.1.4), encoded by 904325.3.968_52.peg or 904325.3.969_49.peg.
- Glycerol 3-phosphate + Chinone ⇌ Dihydroxyacetone phosphate + Hydroquinone in the cytosol. sn-glycerol 3-phosphate:quinone oxidoreductase, encoded by WP_002473549.1 or WP_002473557.1.
- 4 H+ [cytosol] + Menaquinol 8 [cytosol] + 0.5 O2 [cytosol] → H2O [cytosol] + 4 H+ [extracellular space] + Menaquinone 8 [cytosol]. Cytochrome oxidase, proton pump (Menaquinol) (EC 1.10.3.12), encoded by 904325.3.1858_10.peg or 904325.3.1859_9.peg or 904325.3.1860_11.peg or 904325.3.1861_12.peg.
- H+ + Menaquinone 8 + NADH → Menaquinol 8 + NAD+ in the cytosol. NADH dehydrogenase (menaquinone-8 & 0 protons) (EC 1.6.5.3), encoded by (EQW00_RS09460 or SEVCU071_RS03650 or SEVCU071_RS03635 or WP_002474218.1) or SEVCU071_RS09970.
- 2 H+ [cytosol] + Menaquinol 8 [cytosol] + 0.5 O2 [cytosol] → H2O [cytosol] + 2 H+ [extracellular space] + Menaquinone 8 [cytosol]. cytochrome oxidase bd (menaquinol-8: 2 protons) (EC 1.10.3.12), encoded by 904325.3.1886_17.peg or 904325.3.1887_19.peg.
- 3 H+ [cytosol] + Menaquinone 8 [cytosol] + NADH [cytosol] → 2 H+ [extracellular space] + Menaquinol 8 [cytosol] + NAD+ [cytosol]. NADH dehydrogenase (menaquinone-8 & 2 protons) (EC 1.6.5.3), encoded by SEVCU071_RS04295.
- 2 H+ [cytosol] + Menaquinol 8 [cytosol] + Nitrate [cytosol] → H2O [cytosol] + 2 H+ [extracellular space] + Menaquinone 8 [cytosol] + Nitrite [cytosol]. Nitrate reductase (Menaquinol-8) (EC 1.7.99.4), encoded by 904325.3.963_3.peg or 904325.3.964_4.peg or 904325.3.965_2.peg or 904325.3.966_1.peg.